KBase model GCF_001274895.1: Carotenoid biosynthesis
Organism: Corynebacterium lactis RW2-5
3 reactions and 1 gene.
The model file names no subsystems; reactions are grouped by the subsystem or pathway that their identifiers have in BiGG, VMH, KEGG or MetaCyc, so a group may be only a fragment of its pathway.

- 2 Geranylgeranyl diphosphate => PPi + H+ + Prephytoene diphosphate in the cytosol. Geranylgeranyl-diphosphate:geranylgeranyl-diphosphate geranylgeranyltransferase (EC 2.5.1.32, 2.5.1.99), encoded by CLAC_RS07810.
- Prephytoene diphosphate => PPi + H+ + 15-cis-Phytoene in the cytosol. prephytoene diphosphate:geranylgeranyl-diphosphate geranylgeranyltransferase (EC 2.5.1.32), encoded by CLAC_RS07810.
- Prephytoene diphosphate => PPi + H+ + Phytoene in the cytosol. prephytoene diphosphate:geranylgeranyl-diphosphate geranylgeranyltransferase (EC 2.5.1.32), encoded by CLAC_RS07810.